AGORA2 Parabacteroides nov ERR1203954: Cholesterol metabolism
Organism: Parabacteroides nov ERR1203954
4 reactions and 3 genes.
Reactions are grouped by the subsystem they have in other AGORA2 strains.

1. Dimethylallyltranstransferase (DMATT), EC 2.5.1.1
   Dimethylallyl diphosphate + Isopentenyl diphosphate → Geranyl diphosphate + Diphosphate  (cytoplasm)
   Genes: unknown gene and ERR1203954.contigs.RAST.CDS.4131 and unknown genes

2. Geranyltranstransferase (GRTT), EC 2.5.1.10
   Geranyl diphosphate + Isopentenyl diphosphate → Farnesyl diphosphate + Diphosphate  (cytoplasm)
   Genes: ERR1203954.contigs.RAST.CDS.4131 and unknown genes

3. Farnesyltranstransferase (FRTT), EC 2.5.1.29
   Farnesyl diphosphate + Isopentenyl diphosphate → 2-trans,6-trans,10-trans-geranylgeranyl diphosphate(3-) + Diphosphate  (cytoplasm)
   Genes: ERR1203954.contigs.RAST.CDS.4131

4. Farnesyltranstransferase (Trans, Trans, Cis-Geranylgeranyl Diphosphate-Generating) (FT), EC 2.5.1.-
   Farnesyl diphosphate + Isopentenyl diphosphate → Diphosphate + trans,trans,cis-Geranylgeranyl diphosphate  (cytoplasm)
   Genes: ERR1203954.contigs.RAST.CDS.4088 or ERR1203954.contigs.RAST.CDS.452